AGORA2 Bacteroides vulgatus ERR2230086, a genome-scale metabolic model of Bacteroides vulgatus ERR2230086: subsystems with one or two reactions

Aminobenzoate degradation
- 4-nitrophenyl phosphate(2-) + H2O → H+ + phosphate + 4-Hydroxynitrobenzene, p-Nitrophenol in the cytosol. 4-Nitrophenyl phosphate phosphohydrolase (EC 3.1.3.1, 3.1.3.2, 3.1.3.41), encoded by ERR2230086.contigs.RAST.CDS.1882 or ERR2230086.contigs.RAST.CDS.2827.
- Benzamide + H2O → benzoate + Ammonium in the cytosol. Acylamide aminohydrolase (EC 3.5.1.4), encoded by ERR2230086.contigs.RAST.CDS.2499 or ERR2230086.contigs.RAST.CDS.4393.

Phosphonate and phosphinate metabolism
- (2-Aminoethyl)phosphonate + Pyruvate → L-alanine + Phosphonoacetaldehyde in the cytosol. 2 aminoethylphosphonate pyruvate transaminase (EC 2.6.1.37), encoded by ERR2230086.contigs.RAST.CDS.884.

Beta-alanine metabolism
- L-aspartate + H+ → beta-alanine + CO2 in the cytosol. Aspartate 1-Decarboxylase (EC 4.1.1.11, 4.1.1.15), encoded by ERR2230086.contigs.RAST.CDS.1975.

Butanoate metabolism
- ATP + Butyrate ⇌ ADP + Butanoyl phosphate in the cytosol. Butyrate kinase, reversible (EC 2.7.2.7), encoded by ERR2230086.contigs.RAST.CDS.2267.

Transport, extracellular
- Benzamide [extracellular space] ⇌ Benzamide [periplasm]. Benzamide diffusion extracellular to periplasm, no gene assigned.

Benzoate degradation
- 2-Carboxy-2,5-dihydro-5-oxofuran-2-acetate + H+ → 5-Oxo-4,5-dihydrofuran-2-acetate + CO2 in the cytosol. 4-carboxymuconolactone decarboxylase (EC 4.1.1.44), encoded by ERR2230086.contigs.RAST.CDS.1659.

Others
- NG,NG-Dimethyl-L-arginine + H2O ⇌ L-citrulline + Dimethylamine in the cytosol. NG,NG-Dimethyl-L-arginine dimethylamidohydrolase (EC 3.5.3.18), encoded by ERR2230086.contigs.RAST.CDS.4335.
- NADP+ + Protein dithiol ⇌ H+ + NADPH + Protein disulfide in the cytosol. NADPH protein-disulfide oxidoreductase, encoded by ERR2230086.contigs.RAST.CDS.1683.

Nucleotide sugar metabolism
- dTTP + D-Glucose 1-phosphate + H+ → dTDP-glucose(2-) + Diphosphate in the cytosol. Glucose-1-Phosphate Thymidylyltransferase (EC 2.7.7.24), encoded by ERR2230086.contigs.RAST.CDS.987 or ERR2230086.contigs.RAST.CDS.4099.
- dTDP-glucose(2-) → dTDP-4-dehydro-6-deoxy-alpha-D-glucose(2-) + H2O in the cytosol. DTDPglucose 4, 6-Dehydratase (EC 4.2.1.46), encoded by ERR2230086.contigs.RAST.CDS.2970 or ERR2230086.contigs.RAST.CDS.101 or ERR2230086.contigs.RAST.CDS.984 or ERR2230086.contigs.RAST.CDS.82 or ERR2230086.contigs.RAST.CDS.3194.

tRNA Charging
- L-Glutamyl-tRNA(Glu) + H+ + NADPH → L-Glutamate 1-semialdehyde + NADP+ + tRNA (Glu) in the cytosol. glutamyl-tRNA reductase (EC 1.2.1.70), no gene assigned.
- ATP + L-glutamate + tRNA (Glu) → AMP + L-Glutamyl-tRNA(Glu) + Diphosphate in the cytosol. Glutamyl-tRNA synthetase (EC 6.1.1.17), encoded by ERR2230086.contigs.RAST.CDS.1863.

Tetrahydrobiopterin metabolism
- GTP + H2O → 7,8-dihydroneopterin 3-triphosphate(4-) + Formate + H+ in the cytosol. GTP Cyclohydrolase I (EC 3.5.4.16), encoded by ERR2230086.contigs.RAST.CDS.2481.

Miscellaneous
- CO2 + H2O ⇌ H+ + Bicarbonate in the cytosol. Carboxylic Acid Dissociation (EC 4.2.1.1), encoded by ERR2230086.contigs.RAST.CDS.2366.

Aminophosphonate metabolism
- H2O + Phosphonoacetaldehyde → Acetaldehyde + phosphate in the cytosol. phosphonoacetaldehyde hydrolase (EC 3.11.1.1), encoded by ERR2230086.contigs.RAST.CDS.885.

Oxidative phosphorylation
- H2O + Diphosphate → H+ + 2 phosphate in the cytosol. Inorganic Diphosphatase (EC 3.6.1.1), no gene assigned.
- H2O + triphosphate(5-) → H+ + phosphate + Diphosphate in the cytosol. Inorganic Triphosphatase (EC 3.6.1.25), no gene assigned.

Bile acid synthesis
- Cholate + H2O + NADP+ → deoxycholic acid + H+ + NADPH + O2 in the cytosol. RE2112, no gene assigned.
- ATP + Ammonium + Xanthosine 5-phosphate → AMP + GMP + 2 H+ + Diphosphate in the cytosol. Xanthosine-5-Phosphate:Ammonia Ligase (AMP-Forming) (EC 6.3.4.1), no gene assigned.

Sulfur metabolism
- ATP + GTP + H2O + sulfate → 5-adenylyl sulfate(2-) + GDP + phosphate + Diphosphate in the cytosol. Sulfate adenyltransferase (EC 2.7.7.4), encoded by ERR2230086.contigs.RAST.CDS.1551 and ERR2230086.contigs.RAST.CDS.1550.
- H+ + NADPH + Oxidized thioredoxin ⇌ NADP+ + Reduced thioredoxin in the cytosol. Thioredoxin reductase (EC 1.8.1.9), encoded by ERR2230086.contigs.RAST.CDS.3635.

ROS detoxification
- 2 H+ + 2 superoxide → Hydrogen peroxide + O2 in the cytosol. Superoxide Dismutase (EC 1.15.1.1), encoded by ERR2230086.contigs.RAST.CDS.1620.
- Hydrogen peroxide + Reduced thioredoxin → 2 H2O + Oxidized thioredoxin in the cytosol. hydrogen peroxide reductase (thioredoxin) (EC 1.11.1.7), encoded by ERR2230086.contigs.RAST.CDS.1555 or ERR2230086.contigs.RAST.CDS.2495 or ERR2230086.contigs.RAST.CDS.708 or ERR2230086.contigs.RAST.CDS.4498 or ERR2230086.contigs.RAST.CDS.2278.